Phosphatidylinositol phosphate metabolism in Homo sapiens
Subsystem of blankName (saracardoso/Metabolic_Models), a genome-scale metabolic model of Homo sapiens. It holds 8 reactions and 9 genes.

1. Phosphatidylinositol-3,4-Bisphosphate 4-Phosphatase, EC 3.1.3.66
   H2O + phosphatidylinositol-4,5-bisphosphate -> 1-phosphatidyl-1D-myo-inositol-5-phosphate + Pi  (nucleus)
   Evidence: PMID 11756679, 7556092, 7567999, 9295334, 9356448 Closed in the default model.

2. Phosphatidylinositol-3,4,5-Trisphosphate 3-Phosphatase, EC 3.1.3.67
   1-phosphatidyl-1D-myo-inositol-5-phosphate + H2O -> PI pool + Pi  (nucleus)
   Evidence: PMID 7556092, 9367831 Closed in the default model.

3. Phospholipase D, EC 3.1.4.4
   H2O + PI pool -> H+ + inositol + phosphatidate-LD-PI pool  (cytosol)
   Genes: PLD2
   Evidence: PMID 3135804 Closed in the default model.

4. Phospholipase D, EC 3.1.4.4
   H2O + PI pool -> H+ + inositol + phosphatidate-LD-PI pool  (endoplasmic reticulum)
   Genes: PLD1
   Evidence: PMID 3135804 Closed in the default model.

5. Phosphatidylinositol-3,4-Bisphosphate 4-Phosphatase, EC 3.1.3.66
   H2O + phosphatidylinositol-4,5-bisphosphate -> Pi + 1-phosphatidyl-1D-myo-inositol-5-phosphate  (mitochondria)
   Genes: OXSM
   Evidence: PMID 11756679, 7556092, 7567999, 9295334, 9356448 Closed in the default model.

6. 1-Phosphatidylinositol 4-Kinase, EC 2.7.1.67
   ATP + 1-phosphatidyl-1D-myo-inositol-5-phosphate -> ADP + H+ + phosphatidylinositol-4,5-bisphosphate  (mitochondria)
   Genes: PI4KB or PI4KA
   Evidence: PMID 10358929, 11493657, 7961848, 9211928 Closed in the default model.

7. 1-Phosphatidylinositol-4-Phosphate 5-Kinase, EC 2.7.1.68
   ATP + phosphatidylinositol-3,5-bisphosphate -> ADP + H+ + phosphatidylinositol-3,4,5-trisphosphate  (endoplasmic reticulum)
   Genes: PIP4K2A or PIP4K2C or PIP4K2B
   Evidence: PMID 10231032, 10358929, 11493657, 9211928 Closed in the default model.

8. Phosphatidylinositol-3,4,5-Trisphosphate 3-Phosphatase, EC 3.1.3.67
   H2O + phosphatidylinositol-3,4,5-trisphosphate -> phosphatidylinositol-3,5-bisphosphate + Pi  (endoplasmic reticulum)
   Genes: TPTE2
   Evidence: PMID 7556092 Closed in the default model.